Methionine Metabolism in Escherichia coli str. K-12 substr. MG1655
Subsystem of iJO1366b (sDiegoMart/coralme), a genome-scale metabolic model of Escherichia coli str. K-12 substr. MG1655. It holds 13 reactions and 10 genes.

- L-Homoserine + Succinyl-CoA -> CoA + O-Succinyl-L-homoserine in the cytosol. homoserine O-succinyltransferase (EC 2.3.1.46), encoded by metA [b4013].
- L-Cysteine + O-Succinyl-L-homoserine -> Succinate + H+ + L-Cystathionine in the cytosol. O-succinylhomoserine lyase (L-cysteine) (EC 2.5.1.48), encoded by metB [b3939].
- H2O + L-Cystathionine -> L-Homocysteine + Pyruvate + Ammonium in the cytosol. cystathionine b-lyase (EC 4.4.1.8), encoded by malY [b1622] or metC [b3008].
- L-Homocysteine + S-Adenosyl-L-methionine -> S-Adenosyl-L-homocysteine + H+ + L-Methionine in the cytosol. homocysteine S-methyltransferase (EC 2.1.1, 2.1.1.10), encoded by mmuM [b0261].
- S-Adenosyl-L-homocysteine + H2O -> Adenine + S-Ribosyl-L-homocysteine in the cytosol. S-adenosylhomocysteine nucleosidase (EC 3.2.2.9), encoded by mtn [b0159].
- S-Ribosyl-L-homocysteine -> L-Homocysteine + 4,5-dihydroxy-2,3-pentanedione in the cytosol. S-ribosylhomocysteine cleavage enzyme (EC 4.4.1.21), encoded by luxS [b2687].
- 4,5-dihydroxy-2,3-pentanedione -> (2R,4S)-2-methyl-2,4-dihydroxydihydrofuran-3-one in the cytosol. 4,5-dihydroxy-2,3-pentanedione cyclization (spontaneous), spontaneous (no gene).
- H2O + (2R,4S)-2-methyl-2,4-dihydroxydihydrofuran-3-one -> (2R,4S)-2-methyl-2,3,3,4-tetrahydroxytetrahydrofuran in the cytosol. (2R,4S)-2-methyl-2,3,3,4-tetrahydroxytetrahydrofuran synthesis (spontaneous), spontaneous (no gene).
- L-Homocysteine + S-Methyl-L-methionine -> H+ + 2 L-Methionine in the cytosol. Homocysteine Methyltransferase (EC 2.1.1.10), encoded by mmuM [b0261].
- H2O + ATP + L-Methionine -> Diphosphate + S-Adenosyl-L-methionine + Phosphate in the cytosol. methionine adenosyltransferase (EC 2.5.1.6), encoded by metK [b2942] or metK [b2942] or metK [b2942] or metK [b2942] or metK [b2942] or metK [b2942] or metK [b2942] or metK [b2942] or metK [b2942] or metK [b2942] or metK [b2942] or metK [b2942] or metK [b2942] or metK [b2942] or metK [b2942] or metK [b2942] or metK [b2942] or metK [b2942] or metK [b2942] or metK [b2942] or metK [b2942] or metK [b2942] or metK [b2942] or metK [b2942] or metK [b2942] or metK [b2942] or metK [b2942] or metK [b2942] or metK [b2942] or metK [b2942] or metK [b2942] or metK [b2942] or metK [b2942] or metK [b2942] or metK [b2942] or metK [b2942] or metK [b2942] or metK [b2942] or metK [b2942] or metK [b2942] or metK [b2942] or metK [b2942].
- Hydrogen peroxide + L-Methionine -> H2O + L-Methionine Sulfoxide in the cytosol. methionine oxidation (spontaneous), spontaneous (no gene).
- Hydrogen peroxide + L-Methionine -> H2O + L-methionine-R-sulfoxide in the cytosol. methionine oxidation 2 (spontaneous), spontaneous (no gene).
- L-Homocysteine + 5-Methyltetrahydrofolate -> 5,6,7,8-Tetrahydrofolate + H+ + L-Methionine in the cytosol. methionine synthase (EC 2.1.1.13), encoded by metH [b4019] or metE [b3829].